One subsystem of AGORA2 Bacteroides intestinalis KLE1704, a genome-scale metabolic model of Bacteroides intestinalis KLE1704, version 2.01: 247 reactions.

- 1,2-Diacyl-sn-glycerol (dioctadecanoyl, n-C18:0) [extracellular space] ⇌ 1,2-Diacyl-sn-glycerol (dioctadecanoyl, n-C18:0) [periplasm]. 1,2-Diacyl-sn-glycerol (dioctadecanoyl, n-C18:0) diffusion extracellular to periplasm, no gene assigned.
- 1,2-Diacyl-sn-glycerol (dioctadecanoyl, n-C18:0) [periplasm] → 1,2-Diacyl-sn-glycerol (dioctadecanoyl, n-C18:0) [cytosol]. 1,2 diacylglycerol transport (extracellular to cytoplasm, n-C18:0), periplasmatic, no gene assigned.
- (S)-propane-1,2-diol [extracellular space] ⇌ (S)-propane-1,2-diol [periplasm]. (S)-propane-1,2-diol diffusion extracellular to periplasm, no gene assigned.
- (S)-propane-1,2-diol [periplasm] ⇌ (S)-propane-1,2-diol [cytosol]. S-Propane-1,2-diol facilitated transport, periplasmatic, no gene assigned.
- meso-2,6-Diaminoheptanedioate [extracellular space] ⇌ meso-2,6-Diaminoheptanedioate [periplasm]. meso-2,6-Diaminoheptanedioate diffusion extracellular to periplasm, no gene assigned.
- meso-2,6-Diaminoheptanedioate [periplasm] + H+ [periplasm] ⇌ meso-2,6-Diaminoheptanedioate [cytosol] + H+ [cytosol]. meso-2,6-Diaminoheptanedioate transport via proton symport, reversible, periplasmatic, no gene assigned.
- 4-Aminobenzoate [extracellular space] ⇌ 4-Aminobenzoate [periplasm]. 4-Aminobenzoate diffusion extracellular to periplasm, no gene assigned.
- 4-Aminobenzoate [periplasm] + H+ [periplasm] → 4-Aminobenzoate [cytosol] + H+ [cytosol]. 4-aminobenzoic acid transport via proton symport, periplasmatic, no gene assigned.
- Acetate [extracellular space] ⇌ Acetate [periplasm]. acetate diffusion extracellular to periplasm, no gene assigned.
- Acetate [periplasm] ⇌ Acetate [cytosol]. acetate transporter, periplasmatic, no gene assigned.
- Adenine [extracellular space] ⇌ Adenine [periplasm]. Adenine diffusion extracellular to periplasm, no gene assigned.
- Adenine [periplasm] + H+ [periplasm] → Adenine [cytosol] + H+ [cytosol]. adenine transport in via proton symport, periplasmatic, no gene assigned.
- Adenosine [extracellular space] ⇌ Adenosine [periplasm]. Adenosine diffusion extracellular to periplasm, no gene assigned.
- Adenosine [periplasm] + H+ [periplasm] ⇌ Adenosine [cytosol] + H+ [cytosol]. Adenosine Transport Cnt3, periplasmatic, no gene assigned.
- Adenosylcobalamin [extracellular space] ⇌ Adenosylcobalamin [periplasm]. Adenosylcobalamin diffusion extracellular to periplasm, no gene assigned.
- Adenosylcobalamin [periplasm] + ATP [cytosol] + H2O [cytosol] → Adenosylcobalamin [cytosol] + ADP [cytosol] + H+ [cytosol] + phosphate [cytosol]. Adenosylcobalamin transport via ABC system, periplasmatic, no gene assigned.
- L-alanine [extracellular space] ⇌ L-alanine [periplasm]. L-alanine diffusion extracellular to periplasm, no gene assigned.
- L-alanine [periplasm] + H+ [periplasm] ⇌ L-alanine [cytosol] + H+ [cytosol]. L-Alanine Reversible Transport via Proton Symport, periplasmatic, no gene assigned.
- Arabinoxylan [extracellular space] ⇌ Arabinoxylan [periplasm]. Arabinoxylan, 30 xyl_D, 18 arab_L, 3 gal, 3 glc_D diffusion extracellular to periplasm, no gene assigned.
- Arabinotriose [extracellular space] ⇌ Arabinotriose [periplasm]. Arabinotriose diffusion extracellular to periplasm, no gene assigned.
- L-arabinose [extracellular space] ⇌ L-arabinose [periplasm]. L-arabinose diffusion extracellular to periplasm, no gene assigned.
- L-arabinose [periplasm] + ATP [cytosol] + H2O [cytosol] → ADP [cytosol] + L-arabinose [cytosol] + H+ [cytosol] + phosphate [cytosol]. L-arabinose transport via ABC system, periplasmatic (EC 3.6.3.17), no gene assigned.
- L-arginine [extracellular space] ⇌ L-arginine [periplasm]. L-arginine diffusion extracellular to periplasm, no gene assigned.
- L-arginine [periplasm] + H+ [periplasm] → L-arginine [cytosol] + H+ [cytosol]. L arginine transport in via proton symport, periplasmatic, no gene assigned.
- L-asparagine [extracellular space] ⇌ L-asparagine [periplasm]. L-asparagine diffusion extracellular to periplasm, no gene assigned.
- L-asparagine [periplasm] + H+ [periplasm] ⇌ L-asparagine [cytosol] + H+ [cytosol]. L-asparagine reversible transport via proton symport, periplasmatic, no gene assigned.
- L-aspartate [extracellular space] ⇌ L-aspartate [periplasm]. L-aspartate diffusion extracellular to periplasm, no gene assigned.
- L-aspartate [periplasm] + H+ [periplasm] ⇌ L-aspartate [cytosol] + H+ [cytosol]. L-aspartate reversible transport via proton symport, periplasmatic, no gene assigned.
- Biotin [extracellular space] ⇌ Biotin [periplasm]. Biotin diffusion extracellular to periplasm, no gene assigned.
- ATP [cytosol] + Biotin [periplasm] + H2O [cytosol] → ADP [cytosol] + Biotin [cytosol] + H+ [cytosol] + phosphate [cytosol]. Biotin transport via ABC system, periplasmatic, no gene assigned.
- calcium(2+) [extracellular space] ⇌ calcium(2+) [periplasm]. calcium(2+) diffusion extracellular to periplasm (EC 3.6.3.8), no gene assigned.
- calcium(2+) [periplasm] + Citrate [periplasm] + H+ [periplasm] ⇌ calcium(2+) [cytosol] + Citrate [cytosol] + H+ [cytosol]. citrate-ca2[c]:H+ symporter, periplasmatic, no gene assigned.
- Cob(I)alamin [extracellular space] ⇌ Cob(I)alamin [periplasm]. Cob(I)alamin diffusion extracellular to periplasm, no gene assigned.
- ATP [cytosol] + Cob(I)alamin [periplasm] + H2O [cytosol] → ADP [cytosol] + Cob(I)alamin [cytosol] + H+ [cytosol] + phosphate [cytosol]. Cob(1)alamin transport via ABC system, periplasmatic (EC 3.6.3.33), no gene assigned.
- Cob(II)alamin [extracellular space] ⇌ Cob(II)alamin [periplasm]. Cob(II)alamin diffusion extracellular to periplasm, no gene assigned.
- ATP [cytosol] + Cob(II)alamin [periplasm] + H2O [cytosol] → ADP [cytosol] + Cob(II)alamin [cytosol] + H+ [cytosol] + phosphate [cytosol]. Cob(II)alamin transport via ABC system, periplasmatic, no gene assigned.
- ATP [cytosol] + Cadmium [cytosol] + H2O [cytosol] → ADP [cytosol] + Cadmium [periplasm] + H+ [cytosol] + phosphate [cytosol]. cadmium transport out via ABC system, periplasmatic, no gene assigned.
- Cadmium [cytosol] + H+ [periplasm] + potassium [periplasm] ⇌ Cadmium [periplasm] + H+ [cytosol] + potassium [cytosol]. cadmium transport out via antiport, reversible, periplasmatic, no gene assigned.
- Cadmium [extracellular space] ⇌ Cadmium [periplasm]. Cadmium diffusion extracellular to periplasm, no gene assigned.
- potassium [periplasm] ⇌ potassium [cytosol]. potassium transport via uniport reversible (facilitated diffusion), periplasmatic, no gene assigned.
- H+ [periplasm] + potassium [cytosol] → H+ [cytosol] + potassium [periplasm]. potassium proton antiporter irreversible, periplasmatic, no gene assigned.
- potassium [extracellular space] ⇌ potassium [periplasm]. potassium diffusion extracellular to periplasm, no gene assigned.
- H+ [periplasm] + potassium [periplasm] + Zinc [cytosol] ⇌ H+ [cytosol] + potassium [cytosol] + Zinc [periplasm]. ZN2t4, periplasmatic, no gene assigned.
- Zinc [extracellular space] ⇌ Zinc [periplasm]. Zinc diffusion extracellular to periplasm, no gene assigned.
- ATP [cytosol] + H2O [cytosol] + Zinc [periplasm] → ADP [cytosol] + H+ [cytosol] + phosphate [cytosol] + Zinc [cytosol]. zinc transport via ABC system, periplasmatic (EC 3.6.3.5), no gene assigned.
- cellobiose [extracellular space] ⇌ cellobiose [periplasm]. cellobiose diffusion extracellular to periplasm, no gene assigned.
- ATP [cytosol] + cellobiose [periplasm] + H2O [cytosol] → ADP [cytosol] + cellobiose [cytosol] + H+ [cytosol] + phosphate [cytosol]. Cellobiose transport via ATP transporter, periplasmatic, no gene assigned.
- cholesterol [periplasm] → cholesterol [cytosol]. Cholesterol uptake (extracellular), periplasmatic, no gene assigned.
- Citrate [extracellular space] ⇌ Citrate [periplasm]. Citrate diffusion extracellular to periplasm, no gene assigned.
- Chloride [extracellular space] ⇌ Chloride [periplasm]. Chloride diffusion extracellular to periplasm, no gene assigned.
- Chloride [periplasm] ⇌ Chloride [cytosol]. Major Facilitator(MFS) TCDB:2.A.1.14.6, periplasmatic, no gene assigned.
- CO2 [extracellular space] ⇌ CO2 [periplasm]. carbon dioxide diffusion extracellular to periplasm, no gene assigned.
- CO2 [periplasm] ⇌ CO2 [cytosol]. CO2 Transporter via Diffusion, periplasmatic, no gene assigned.
- Co2+ [extracellular space] ⇌ Co2+ [periplasm]. Co2+ diffusion extracellular to periplasm, no gene assigned.
- ATP [cytosol] + Co2+ [periplasm] + H2O [cytosol] → ADP [cytosol] + Co2+ [cytosol] + H+ [cytosol] + phosphate [cytosol]. Cobalt transport via ABC system, periplasmatic, no gene assigned.
- chromate [cytosol] + H+ [periplasm] ⇌ chromate [periplasm] + H+ [cytosol]. chromate transport out via proton antiport, periplasmatic, no gene assigned.
- chromate [extracellular space] ⇌ chromate [periplasm]. chromate diffusion extracellular to periplasm, no gene assigned.
- Cu2+ [extracellular space] ⇌ Cu2+ [periplasm]. Cu2+ diffusion extracellular to periplasm, no gene assigned.
- ATP [cytosol] + Cu2+ [periplasm] + H2O [cytosol] → ADP [cytosol] + Cu2+ [cytosol] + H+ [cytosol] + phosphate [cytosol]. Copper transport via ABC system, periplasmatic, no gene assigned.
- ATP [cytosol] + Cu2+ [cytosol] + H2O [cytosol] → ADP [cytosol] + Cu2+ [periplasm] + H+ [cytosol] + phosphate [cytosol]. Copper export via ATPase, periplasmatic, no gene assigned.
- L-cysteine [extracellular space] ⇌ L-cysteine [periplasm]. L-cysteine diffusion extracellular to periplasm, no gene assigned.
- L-cysteine [periplasm] + H+ [periplasm] ⇌ L-cysteine [cytosol] + H+ [cytosol]. L-cysteine reversible transport via proton symport, periplasmatic, no gene assigned.
- Cytidine [extracellular space] ⇌ Cytidine [periplasm]. Cytidine diffusion extracellular to periplasm, no gene assigned.
- Cytidine [periplasm] + H+ [periplasm] ⇌ Cytidine [cytosol] + H+ [cytosol]. Cytidine Transport in via Proton Symport, Reversible, periplasmatic, no gene assigned.
- 2-deoxyadenosine [extracellular space] ⇌ 2-deoxyadenosine [periplasm]. 2-deoxyadenosine diffusion extracellular to periplasm, no gene assigned.
- 2-deoxyadenosine [periplasm] + H+ [periplasm] ⇌ 2-deoxyadenosine [cytosol] + H+ [cytosol]. deoxyadenosine transport in via proton symport reversible, periplasmatic, no gene assigned.
- Deoxycytidine [extracellular space] ⇌ Deoxycytidine [periplasm]. Deoxycytidine diffusion extracellular to periplasm, no gene assigned.
- Deoxycytidine [periplasm] + H+ [periplasm] ⇌ Deoxycytidine [cytosol] + H+ [cytosol]. deoxycytidine transport in via proton symport reversible, periplasmatic, no gene assigned.
- Deoxyguanosine [extracellular space] ⇌ Deoxyguanosine [periplasm]. Deoxyguanosine diffusion extracellular to periplasm, no gene assigned.
- Deoxyguanosine [periplasm] + H+ [periplasm] → Deoxyguanosine [cytosol] + H+ [cytosol]. deoxyguanosine transport in via proton symport, periplasmatic, no gene assigned.
- Deoxyinosine [extracellular space] ⇌ Deoxyinosine [periplasm]. Deoxyinosine diffusion extracellular to periplasm, no gene assigned.
- Deoxyinosine [periplasm] + H+ [periplasm] → Deoxyinosine [cytosol] + H+ [cytosol]. deoxyinosine transport in via proton symport, periplasmatic, no gene assigned.
- Deoxyuridine [extracellular space] ⇌ Deoxyuridine [periplasm]. Deoxyuridine diffusion extracellular to periplasm, no gene assigned.
- Deoxyuridine [periplasm] + H+ [periplasm] → Deoxyuridine [cytosol] + H+ [cytosol]. deoxyuridine transport in via proton symport, periplasmatic, no gene assigned.
- Fe2+ [extracellular space] ⇌ Fe2+ [periplasm]. Fe2+ diffusion extracellular to periplasm, no gene assigned.
- ATP [cytosol] + Fe2+ [periplasm] + H2O [cytosol] → ADP [cytosol] + Fe2+ [cytosol] + H+ [cytosol] + phosphate [cytosol]. iron (II) transport via ABC system, periplasmatic, no gene assigned.
- Fe3+ [extracellular space] ⇌ Fe3+ [periplasm]. Fe3+ diffusion extracellular to periplasm, no gene assigned.
- ATP [cytosol] + Fe3+ [periplasm] + H2O [cytosol] → ADP [cytosol] + Fe3+ [cytosol] + H+ [cytosol] + phosphate [cytosol]. iron (III) transport via ABC system, periplasmatic (EC 3.6.3.30), no gene assigned.
- Folate [extracellular space] ⇌ Folate [periplasm]. Folate diffusion extracellular to periplasm, no gene assigned.
- ATP [cytosol] + Folate [periplasm] + H2O [cytosol] → ADP [cytosol] + Folate [cytosol] + H+ [cytosol] + phosphate [cytosol]. Folate transport via ECF transporter, periplasmatic, no gene assigned.
- Formate [extracellular space] ⇌ Formate [periplasm]. Formate diffusion extracellular to periplasm, no gene assigned.
- Formate [periplasm] ⇌ Formate [cytosol]. formate transport via diffusion, periplasmatic, no gene assigned.
- Fumarate [extracellular space] ⇌ Fumarate [periplasm]. Fumarate diffusion extracellular to periplasm, no gene assigned.
- Fumarate [periplasm] + H+ [periplasm] → Fumarate [cytosol] + H+ [cytosol]. fumarate irreversible transport via symport, periplasmatic, no gene assigned.
- D-Galacturonate [cytosol] + H+ [cytosol] ⇌ D-Galacturonate [periplasm] + H+ [periplasm]. galacturonate transport in via proton symport, periplasmatic, no gene assigned.
- D-Galacturonate [extracellular space] ⇌ D-Galacturonate [periplasm]. D-Galacturonate diffusion extracellular to periplasm, no gene assigned.
- D-Galactose [extracellular space] ⇌ D-Galactose [periplasm]. D-Galactose diffusion extracellular to periplasm, no gene assigned.
- ATP [cytosol] + D-Galactose [periplasm] + H2O [cytosol] → ADP [cytosol] + D-Galactose [cytosol] + H+ [cytosol] + phosphate [cytosol]. D-galactose transport via ABC system, periplasmatic (EC 3.6.3.17), no gene assigned.
- D-glucuronate [extracellular space] ⇌ D-glucuronate [periplasm]. D-glucuronate diffusion extracellular to periplasm, no gene assigned.
- D-glucuronate [periplasm] + H+ [periplasm] ⇌ D-glucuronate [cytosol] + H+ [cytosol]. glucuronate transport in via proton symport, periplasmatic, no gene assigned.
- D-glucose [extracellular space] ⇌ D-glucose [periplasm]. D-glucose diffusion extracellular to periplasm, no gene assigned.
- ATP [cytosol] + D-glucose [periplasm] + H2O [cytosol] → ADP [cytosol] + D-glucose [cytosol] + H+ [cytosol] + phosphate [cytosol]. D-glucose transport via ABC system, periplasmatic (EC 3.6.3.17), no gene assigned.
- L-glutamine [extracellular space] ⇌ L-glutamine [periplasm]. L-glutamine diffusion extracellular to periplasm, no gene assigned.
- L-glutamine [periplasm] + H+ [periplasm] ⇌ L-glutamine [cytosol] + H+ [cytosol]. L-glutamine reversible transport via proton symport, periplasmatic, no gene assigned.
- L-glutamate [extracellular space] ⇌ L-glutamate [periplasm]. L-glutamate diffusion extracellular to periplasm, no gene assigned.
- L-glutamate [periplasm] + H+ [periplasm] ⇌ L-glutamate [cytosol] + H+ [cytosol]. L-glutamate transport via proton symport, reversible, periplasmatic, no gene assigned.
- Glycerol [extracellular space] ⇌ Glycerol [periplasm]. Glycerol diffusion extracellular to periplasm, no gene assigned.
- Glycerol [cytosol] ⇌ Glycerol [periplasm]. Glycerol Transport via Channel, periplasmatic, no gene assigned.
- Glycine [extracellular space] ⇌ Glycine [periplasm]. Glycine diffusion extracellular to periplasm, no gene assigned.
- Glycine [periplasm] + H+ [periplasm] ⇌ Glycine [cytosol] + H+ [cytosol]. Glycine Reversible Transport via Proton Symport, periplasmatic, no gene assigned.
- Guanosine [extracellular space] ⇌ Guanosine [periplasm]. Guanosine diffusion extracellular to periplasm, no gene assigned.
- Guanosine [periplasm] + H+ [periplasm] ⇌ Guanosine [cytosol] + H+ [cytosol]. Guanosine Transport in via Proton Symport Reversible, periplasmatic, no gene assigned.
- Oxidized glutathione [extracellular space] ⇌ Oxidized glutathione [periplasm]. Oxidized glutathione diffusion extracellular to periplasm, no gene assigned.
- Oxidized glutathione [periplasm] → Oxidized glutathione [cytosol]. oxidized glutathione irreversible uniport, periplasmatic, no gene assigned.
- Guanine [extracellular space] ⇌ Guanine [periplasm]. Guanine diffusion extracellular to periplasm, no gene assigned.
- Guanine [periplasm] + H+ [periplasm] → Guanine [cytosol] + H+ [cytosol]. guanine transport in via proton symport, periplasmatic, no gene assigned.
- H2O [extracellular space] ⇌ H2O [periplasm]. Water diffusion extracellular to periplasm, no gene assigned.
- H2O [periplasm] ⇌ H2O [cytosol]. H2O Transport via Diffusion, periplasmatic, no gene assigned.
- Hydrogen sulfide [extracellular space] ⇌ Hydrogen sulfide [periplasm]. Hydrogen sulfide diffusion extracellular to periplasm, no gene assigned.
- Hydrogen sulfide [periplasm] ⇌ Hydrogen sulfide [cytosol]. h2s transport (diffusion), periplasmatic, no gene assigned.
- Hydrogen [cytosol] ⇌ Hydrogen [periplasm]. hydrogen transport, periplasmatic, no gene assigned.
- Hydrogen [extracellular space] ⇌ Hydrogen [periplasm]. Hydrogen diffusion extracellular to periplasm, no gene assigned.
- ATP [cytosol] + H2O [cytosol] + Hg2+ [cytosol] → ADP [cytosol] + H+ [cytosol] + Hg2+ [periplasm] + phosphate [cytosol]. Mercury (Hg+2) ABC transporter, periplasmatic, no gene assigned.
- Hg2+ [extracellular space] ⇌ Hg2+ [periplasm]. Hg2+ diffusion extracellular to periplasm, no gene assigned.
- L-histidine [extracellular space] ⇌ L-histidine [periplasm]. L-histidine diffusion extracellular to periplasm, no gene assigned.
- H+ [periplasm] + L-histidine [periplasm] ⇌ H+ [cytosol] + L-histidine [cytosol]. L-histidine reversible transport via proton symport, periplasmatic, no gene assigned.
- Hypoxanthine [extracellular space] ⇌ Hypoxanthine [periplasm]. Hypoxanthine diffusion extracellular to periplasm, no gene assigned.
- Hypoxanthine [periplasm] ⇌ Hypoxanthine [cytosol]. Hypoxanthine Transport, periplasmatic, no gene assigned.
- H+ [extracellular space] ⇌ H+ [periplasm]. proton diffusion extracellular to periplasm, no gene assigned.
- L-isoleucine [extracellular space] ⇌ L-isoleucine [periplasm]. L-isoleucine diffusion extracellular to periplasm, no gene assigned.
- H+ [periplasm] + L-isoleucine [periplasm] ⇌ H+ [cytosol] + L-isoleucine [cytosol]. L-isoleucine reversible transport via proton symport, periplasmatic, no gene assigned.
- Indole [extracellular space] ⇌ Indole [periplasm]. Indole diffusion extracellular to periplasm, no gene assigned.
- H+ [periplasm] + Indole [periplasm] ⇌ H+ [cytosol] + Indole [cytosol]. Indole transport via proton symport, reversible, periplasmatic, no gene assigned.
- Inosine [extracellular space] ⇌ Inosine [periplasm]. Inosine diffusion extracellular to periplasm, no gene assigned.
- H+ [periplasm] + Inosine [periplasm] ⇌ H+ [cytosol] + Inosine [cytosol]. Inosine Transport in via Proton Symport, Reversible, periplasmatic, no gene assigned.
- Isobutyrate, 2-Methylpropanoate [extracellular space] ⇌ Isobutyrate, 2-Methylpropanoate [periplasm]. Isobutyrate, 2-Methylpropanoate diffusion extracellular to periplasm, no gene assigned.
- H+ [periplasm] + Isobutyrate, 2-Methylpropanoate [periplasm] ⇌ H+ [cytosol] + Isobutyrate, 2-Methylpropanoate [cytosol]. Isobutyrate transport via proton symport, periplasmatic, no gene assigned.
- Isocaproate [extracellular space] ⇌ Isocaproate [periplasm]. Isocaproate diffusion extracellular to periplasm, no gene assigned.
- H+ [periplasm] + Isocaproate [periplasm] ⇌ H+ [cytosol] + Isocaproate [cytosol]. Isocaproate transport via proton symport, periplasmatic, no gene assigned.
- Isovalerate, 3-Methylbutanoate [extracellular space] ⇌ Isovalerate, 3-Methylbutanoate [periplasm]. Isovalerate, 3-Methylbutanoate diffusion extracellular to periplasm, no gene assigned.
- H+ [periplasm] + Isovalerate, 3-Methylbutanoate [periplasm] ⇌ H+ [cytosol] + Isovalerate, 3-Methylbutanoate [cytosol]. Isovalerate transport via proton symport, periplasmatic, no gene assigned.
- D-lactate [extracellular space] ⇌ D-lactate [periplasm]. D-lactate diffusion extracellular to periplasm, no gene assigned.
- H+ [periplasm] + D-lactate [periplasm] ⇌ H+ [cytosol] + D-lactate [cytosol]. D-Lactate Transport via Proton Symport, periplasmatic, no gene assigned.
- L-lactate [extracellular space] ⇌ L-lactate [periplasm]. L-lactate diffusion extracellular to periplasm, no gene assigned.
- H+ [periplasm] + L-lactate [periplasm] → H+ [cytosol] + L-lactate [cytosol]. L-lactate reversible transport via proton symport irreversible, periplasmatic, no gene assigned.
- Lactose [extracellular space] ⇌ Lactose [periplasm]. Lactose diffusion extracellular to periplasm, no gene assigned.
- ATP [cytosol] + H2O [cytosol] + Lactose [periplasm] → ADP [cytosol] + H+ [cytosol] + Lactose [cytosol] + phosphate [cytosol]. lactose transport via ABC system (import), periplasmatic, no gene assigned.
- L-leucine [extracellular space] ⇌ L-leucine [periplasm]. L-leucine diffusion extracellular to periplasm, no gene assigned.
- H+ [periplasm] + L-leucine [periplasm] ⇌ H+ [cytosol] + L-leucine [cytosol]. L-leucine reversible transport via proton symport, periplasmatic, no gene assigned.
- L-lysine [extracellular space] ⇌ L-lysine [periplasm]. L-lysine diffusion extracellular to periplasm, no gene assigned.
- H+ [periplasm] + L-lysine [cytosol] ⇌ H+ [cytosol] + L-lysine [periplasm]. L-lysine transport out via proton antiport reversible, periplasmatic, no gene assigned.
- Maltose [extracellular space] ⇌ Maltose [periplasm]. Maltose diffusion extracellular to periplasm, no gene assigned.
- ATP [cytosol] + H2O [cytosol] + Maltose [periplasm] → ADP [cytosol] + H+ [cytosol] + Maltose [cytosol] + phosphate [cytosol]. maltose transport via ABC system, periplasmatic (EC 3.6.3.19), no gene assigned.
- mannotriose (beta-1,4) [extracellular space] ⇌ mannotriose (beta-1,4) [periplasm]. mannotriose (beta-1,4) diffusion extracellular to periplasm, no gene assigned.
- ATP [cytosol] + H2O [cytosol] + mannotriose (beta-1,4) [periplasm] → ADP [cytosol] + H+ [cytosol] + mannotriose (beta-1,4) [cytosol] + phosphate [cytosol]. mannotriose transport via ABC transporter, periplasmatic, no gene assigned.
- D-Mannose [extracellular space] ⇌ D-Mannose [periplasm]. D-Mannose diffusion extracellular to periplasm, no gene assigned.
- ATP [cytosol] + H2O [cytosol] + D-Mannose [periplasm] → ADP [cytosol] + H+ [cytosol] + D-Mannose [cytosol] + phosphate [cytosol]. mannose transport via ABC transporter, periplasmatic, no gene assigned.
- L-methionine [extracellular space] ⇌ L-methionine [periplasm]. L-methionine diffusion extracellular to periplasm, no gene assigned.
- H+ [periplasm] + L-methionine [periplasm] ⇌ H+ [cytosol] + L-methionine [cytosol]. L-methionine reversible transport via proton symport, periplasmatic, no gene assigned.
- magnesium [extracellular space] ⇌ magnesium [periplasm]. magnesium diffusion extracellular to periplasm, no gene assigned.
- ATP [cytosol] + H2O [cytosol] + magnesium [periplasm] → ADP [cytosol] + H+ [cytosol] + magnesium [cytosol] + phosphate [cytosol]. magnesium transport via ABC system, periplasmatic, no gene assigned.
- Menaquinone 8 [cytosol] ⇌ Menaquinone 8 [periplasm]. Menaquinone Secretion/ Uptake (Menaquinone 8), periplasmatic, no gene assigned.
- Menaquinone 8 [extracellular space] ⇌ Menaquinone 8 [periplasm]. Menaquinone 8 diffusion extracellular to periplasm, no gene assigned.
- Mn2+ [extracellular space] ⇌ Mn2+ [periplasm]. Mn2+ diffusion extracellular to periplasm, no gene assigned.
- H+ [periplasm] + Mn2+ [periplasm] → H+ [cytosol] + Mn2+ [cytosol]. manganese transport in via proton symport, periplasmatic, no gene assigned.
- Menaquinone 7 [extracellular space] ⇌ Menaquinone 7 [periplasm]. Menaquinone 7 diffusion extracellular to periplasm, no gene assigned.
- Menaquinone 7 [periplasm] → Menaquinone 7 [cytosol]. Menaquinone secretion (menaquinone 7), periplasmatic, no gene assigned.
- Sodium [extracellular space] ⇌ Sodium [periplasm]. Sodium diffusion extracellular to periplasm, no gene assigned.
- H+ [cytosol] + Nicotinate [cytosol] ⇌ H+ [periplasm] + Nicotinate [periplasm]. Nicotinic acid transport by proton symport reversible, periplasmatic, no gene assigned.
- Nicotinate [extracellular space] ⇌ Nicotinate [periplasm]. Nicotinate diffusion extracellular to periplasm, no gene assigned.
- H+ [periplasm] + Sodium [cytosol] ⇌ H+ [cytosol] + Sodium [periplasm]. Sodium Proton Antiporter (H:Na Is 1:1), periplasmatic, no gene assigned.
- H+ [cytosol] + Nicotinamide [cytosol] ⇌ H+ [periplasm] + Nicotinamide [periplasm]. Nicotinamide transport by proton symport reversible, periplasmatic, no gene assigned.
- Nicotinamide [extracellular space] ⇌ Nicotinamide [periplasm]. Nicotinamide diffusion extracellular to periplasm, no gene assigned.
- Ammonium [periplasm] ⇌ Ammonium [cytosol]. Transport of Ammonium ion, periplasmatic, no gene assigned.
- Ammonium [extracellular space] ⇌ Ammonium [periplasm]. Ammonium diffusion extracellular to periplasm, no gene assigned.
- Nitrate [extracellular space] ⇌ Nitrate [periplasm]. Nitrate diffusion extracellular to periplasm, no gene assigned.
- ATP [cytosol] + H2O [cytosol] + Nitrate [periplasm] → ADP [cytosol] + H+ [cytosol] + Nitrate [cytosol] + phosphate [cytosol]. nitrate transport via ABC system, periplasmatic (EC 3.6.3.26), no gene assigned.
- O2 [periplasm] → O2 [cytosol]. O2 transport in via diffusion, periplasmatic, no gene assigned.
- O2 [extracellular space] ⇌ O2 [periplasm]. O2 diffusion extracellular to periplasm, no gene assigned.
- Ornithine [extracellular space] ⇌ Ornithine [periplasm]. Ornithine diffusion extracellular to periplasm, no gene assigned.
- H+ [periplasm] + Ornithine [periplasm] ⇌ H+ [cytosol] + Ornithine [cytosol]. orntithine reversible transport in via proton symport, periplasmatic, no gene assigned.
- H+ [periplasm] + Orotate [periplasm] → H+ [cytosol] + Orotate [cytosol]. Orotate Transporter, periplasmatic, no gene assigned.
- Lead [extracellular space] ⇌ Lead [periplasm]. Lead diffusion extracellular to periplasm, no gene assigned.
- ATP [cytosol] + H2O [cytosol] + Lead [cytosol] → ADP [cytosol] + H+ [cytosol] + Lead [periplasm] + phosphate [cytosol]. Lead (Pb+2) ABC transporter, periplasmatic, no gene assigned.
- Protoheme [extracellular space] ⇌ Protoheme [periplasm]. Protoheme diffusion extracellular to periplasm, no gene assigned.
- ATP [cytosol] + H2O [cytosol] + Protoheme [periplasm] → ADP [cytosol] + H+ [cytosol] + Protoheme [cytosol] + phosphate [cytosol]. Heme transport via ABC system, periplasmatic, no gene assigned.
- L-phenylalanine [extracellular space] ⇌ L-phenylalanine [periplasm]. L-phenylalanine diffusion extracellular to periplasm, no gene assigned.
- H+ [periplasm] + L-phenylalanine [periplasm] ⇌ H+ [cytosol] + L-phenylalanine [cytosol]. L-phenylalanine reversible transport via proton symport, periplasmatic, no gene assigned.
- ATP [cytosol] + H2O [cytosol] + phosphate [periplasm] → ADP [cytosol] + H+ [cytosol] + 2 phosphate [cytosol]. phosphate transport via ABC system, periplasmatic, no gene assigned.
- H+ [periplasm] + phosphate [periplasm] → H+ [cytosol] + phosphate [cytosol]. PIt6b irreversible, periplasmatic, no gene assigned.
- 3 Sodium [periplasm] + phosphate [periplasm] → 3 Sodium [cytosol] + phosphate [cytosol]. PIt7ir, periplasmatic, no gene assigned.
- phosphate [extracellular space] ⇌ phosphate [periplasm]. hydrogenphosphate diffusion extracellular to periplasm, no gene assigned.
- (R)-Pantothenate [extracellular space] ⇌ (R)-Pantothenate [periplasm]. (R)-Pantothenate diffusion extracellular to periplasm, no gene assigned.
- ATP [cytosol] + H2O [cytosol] + (R)-Pantothenate [periplasm] → ADP [cytosol] + H+ [cytosol] + phosphate [cytosol] + (R)-Pantothenate [cytosol]. Pantothenate transport via ECF transporter, periplasmatic, no gene assigned.
- H+ [cytosol] + Propionate [cytosol] ⇌ H+ [periplasm] + Propionate [periplasm]. Propionate transport via proton symport reversible, periplasmatic, no gene assigned.
- Propionate [extracellular space] ⇌ Propionate [periplasm]. propionate diffusion extracellular to periplasm, no gene assigned.
- H+ [cytosol] + Diphosphate [cytosol] → H+ [periplasm] + Diphosphate [periplasm]. Diphosphate export via proton symport, periplasmatic, no gene assigned.
- Diphosphate [extracellular space] ⇌ Diphosphate [periplasm]. Diphosphate diffusion extracellular to periplasm, no gene assigned.
- L-proline [extracellular space] ⇌ L-proline [periplasm]. L-proline diffusion extracellular to periplasm, no gene assigned.
- H+ [periplasm] + L-proline [periplasm] ⇌ H+ [cytosol] + L-proline [cytosol]. L-Proline Reversible Transport via Proton Symport, periplasmatic, no gene assigned.
- Putrescine [extracellular space] ⇌ Putrescine [periplasm]. Putrescine diffusion extracellular to periplasm, no gene assigned.
- ATP [cytosol] + H2O [cytosol] + Putrescine [periplasm] → ADP [cytosol] + H+ [cytosol] + phosphate [cytosol] + Putrescine [cytosol]. Putrescine-ABC transport, periplasmatic (EC 3.6.3.31), no gene assigned.
- Pyridoxamine [extracellular space] ⇌ Pyridoxamine [periplasm]. Pyridoxamine diffusion extracellular to periplasm, no gene assigned.
- ATP [cytosol] + H2O [cytosol] + Pyridoxamine [periplasm] → ADP [cytosol] + H+ [cytosol] + phosphate [cytosol] + Pyridoxamine [cytosol]. Pyridoxamine transport via ECF transporter, periplasmatic, no gene assigned.
- Pyridoxine [extracellular space] ⇌ Pyridoxine [periplasm]. Pyridoxine diffusion extracellular to periplasm, no gene assigned.
- ATP [cytosol] + H2O [cytosol] + Pyridoxine [periplasm] → ADP [cytosol] + H+ [cytosol] + phosphate [cytosol] + Pyridoxine [cytosol]. Pyridoxine transport via ECF transporter, periplasmatic, no gene assigned.
- Pyridoxal [extracellular space] ⇌ Pyridoxal [periplasm]. Pyridoxal diffusion extracellular to periplasm, no gene assigned.
- ATP [cytosol] + H2O [cytosol] + Pyridoxal [periplasm] → ADP [cytosol] + H+ [cytosol] + phosphate [cytosol] + Pyridoxal [cytosol]. Pyridoxal transport via ECF transporter, periplasmatic, no gene assigned.
- Pyruvate [extracellular space] ⇌ Pyruvate [periplasm]. pyruvate diffusion extracellular to periplasm, no gene assigned.
- H+ [periplasm] + Pyruvate [periplasm] ⇌ H+ [cytosol] + Pyruvate [cytosol]. Transport of Pyruvate Reversible via Proton Symport, periplasmatic, no gene assigned.
- Raffinose [extracellular space] ⇌ Raffinose [periplasm]. Raffinose diffusion extracellular to periplasm, no gene assigned.
- ATP [cytosol] + H2O [cytosol] + Raffinose [periplasm] → ADP [cytosol] + H+ [cytosol] + phosphate [cytosol] + Raffinose [cytosol]. raffinose transport via ABC system (import), periplasmatic, no gene assigned.
- Riboflavin [extracellular space] ⇌ Riboflavin [periplasm]. Riboflavin diffusion extracellular to periplasm, no gene assigned.
- H+ [periplasm] + Riboflavin [periplasm] ⇌ H+ [cytosol] + Riboflavin [cytosol]. riboflavin transport in via proton symport reversible, periplasmatic, no gene assigned.
- L-Rhamnose [extracellular space] ⇌ L-Rhamnose [periplasm]. L-Rhamnose diffusion extracellular to periplasm, no gene assigned.
- H+ [periplasm] + L-Rhamnose [periplasm] ⇌ H+ [cytosol] + L-Rhamnose [cytosol]. L-rhamnose transport via proton symport, periplasmatic, no gene assigned.
- L-serine [extracellular space] ⇌ L-serine [periplasm]. L-serine diffusion extracellular to periplasm, no gene assigned.
- H+ [periplasm] + L-serine [periplasm] ⇌ H+ [cytosol] + L-serine [cytosol]. L-serine reversible transport via proton symport, periplasmatic, no gene assigned.
- Siroheme [extracellular space] ⇌ Siroheme [periplasm]. Siroheme diffusion extracellular to periplasm, no gene assigned.
- ATP [cytosol] + H2O [cytosol] + Siroheme [periplasm] → ADP [cytosol] + H+ [cytosol] + phosphate [cytosol] + Siroheme [cytosol]. Siroheme transport via ABC system, periplasmatic, no gene assigned.
- sulfate [extracellular space] ⇌ sulfate [periplasm]. sulfate diffusion extracellular to periplasm, no gene assigned.
- H+ [periplasm] + sulfate [periplasm] ⇌ H+ [cytosol] + sulfate [cytosol]. sulfate transport in via proton symport, periplasmatic, no gene assigned.
- Spermidine [extracellular space] ⇌ Spermidine [periplasm]. Spermidine diffusion extracellular to periplasm, no gene assigned.
- ATP [cytosol] + H2O [cytosol] + Spermidine [periplasm] → ADP [cytosol] + H+ [cytosol] + phosphate [cytosol] + Spermidine [cytosol]. spermidine transport via ABC system, periplasmatic (EC 3.6.3.31), no gene assigned.
- Stachyose [extracellular space] ⇌ Stachyose [periplasm]. Stachyose diffusion extracellular to periplasm, no gene assigned.
- ATP [cytosol] + H2O [cytosol] + Stachyose [periplasm] → ADP [cytosol] + H+ [cytosol] + phosphate [cytosol] + Stachyose [cytosol]. stachyose transport via ABC system (import), periplasmatic, no gene assigned.
- Succinate [extracellular space] ⇌ Succinate [periplasm]. Succinate diffusion extracellular to periplasm, no gene assigned.
- H+ [periplasm] + Succinate [periplasm] ⇌ H+ [cytosol] + Succinate [cytosol]. succinate transport via proton symport, periplasmatic, no gene assigned.
- Sucrose [extracellular space] ⇌ Sucrose [periplasm]. Sucrose diffusion extracellular to periplasm, no gene assigned.
- H+ [periplasm] + Sucrose [periplasm] → H+ [cytosol] + Sucrose [cytosol]. sucrose transport in via proton symport, periplasmatic, no gene assigned.
- Thiamin [extracellular space] ⇌ Thiamin [periplasm]. Thiamin diffusion extracellular to periplasm, no gene assigned.
- H+ [cytosol] + Thiamin [periplasm] ⇌ H+ [periplasm] + Thiamin [cytosol]. Thiamine Transport in via Proton Antiport, periplasmatic, no gene assigned.
- L-threonine [extracellular space] ⇌ L-threonine [periplasm]. L-threonine diffusion extracellular to periplasm, no gene assigned.
- H+ [periplasm] + L-threonine [periplasm] ⇌ H+ [cytosol] + L-threonine [cytosol]. L-threonine reversible transport via proton symport, periplasmatic, no gene assigned.
- Thymidine [extracellular space] ⇌ Thymidine [periplasm]. Thymidine diffusion extracellular to periplasm, no gene assigned.
- H+ [periplasm] + Thymidine [periplasm] ⇌ H+ [cytosol] + Thymidine [cytosol]. Thymidine Transport in via Proton Symport Reversible, periplasmatic, no gene assigned.
- L-tryptophan [extracellular space] ⇌ L-tryptophan [periplasm]. L-tryptophan diffusion extracellular to periplasm, no gene assigned.
- H+ [periplasm] + L-tryptophan [periplasm] ⇌ H+ [cytosol] + L-tryptophan [cytosol]. L-tryptophan reversible transport via proton symport, periplasmatic, no gene assigned.
- tetradecanoate (n-C14:0) [extracellular space] ⇌ tetradecanoate (n-C14:0) [periplasm]. tetradecanoate (n-C14:0) diffusion extracellular to periplasm, no gene assigned.
- H+ [periplasm] + tetradecanoate (n-C14:0) [periplasm] → H+ [cytosol] + tetradecanoate (n-C14:0) [cytosol]. Tetradecanoate transport via proton symport, periplasmatic, no gene assigned.
- L-tyrosine [extracellular space] ⇌ L-tyrosine [periplasm]. L-tyrosine diffusion extracellular to periplasm, no gene assigned.
- H+ [periplasm] + L-tyrosine [periplasm] ⇌ H+ [cytosol] + L-tyrosine [cytosol]. L-tyrosine reversible transport via proton symport, periplasmatic, no gene assigned.
- uracil [extracellular space] ⇌ uracil [periplasm]. uracil diffusion extracellular to periplasm, no gene assigned.
- H+ [periplasm] + uracil [periplasm] → H+ [cytosol] + uracil [cytosol]. uracil transport in via proton symport, periplasmatic, no gene assigned.
- Urea [extracellular space] ⇌ Urea [periplasm]. Urea diffusion extracellular to periplasm, no gene assigned.
- Urea [periplasm] ⇌ Urea [cytosol]. Urea Transport via Facilitate Diffusion, periplasmatic, no gene assigned.
- Uridine [extracellular space] ⇌ Uridine [periplasm]. Uridine diffusion extracellular to periplasm, no gene assigned.
- H+ [periplasm] + Uridine [periplasm] ⇌ H+ [cytosol] + Uridine [cytosol]. Uridine Transport in via Proton Symport Reversible, periplasmatic, no gene assigned.
- L-valine [extracellular space] ⇌ L-valine [periplasm]. L-valine diffusion extracellular to periplasm, no gene assigned.
- H+ [periplasm] + L-valine [periplasm] ⇌ H+ [cytosol] + L-valine [cytosol]. L-valine reversible transport via proton symport, periplasmatic, no gene assigned.
- Xanthine [extracellular space] ⇌ Xanthine [periplasm]. Xanthine diffusion extracellular to periplasm, no gene assigned.
- H+ [periplasm] + Xanthine [periplasm] → H+ [cytosol] + Xanthine [cytosol]. xanthine transport in via proton symport, periplasmatic, no gene assigned.
- Oat spelt xylan [extracellular space] ⇌ Oat spelt xylan [periplasm]. Oat spelt xylan, MW 79200 (DOI: 10.1002/masy.200551405) = 528 xyl_D diffusion extracellular to periplasm, no gene assigned.
- aldehydo-D-xylose [extracellular space] ⇌ aldehydo-D-xylose [periplasm]. aldehydo-D-xylose diffusion extracellular to periplasm, no gene assigned.
- ATP [cytosol] + H2O [cytosol] + aldehydo-D-xylose [periplasm] → ADP [cytosol] + H+ [cytosol] + phosphate [cytosol] + aldehydo-D-xylose [cytosol]. D-xylose transport via ABC system, periplasmatic, no gene assigned.
- aldehydo-D-xylose [periplasm] ⇌ aldehydo-D-xylose [cytosol]. D-Xylose Reversible Transport, periplasmatic, no gene assigned.
- Pyridoxal 5-phosphate [periplasm] ⇌ Pyridoxal 5-phosphate [cytosol]. Diffusion, periplasmatic, no gene assigned.

Subsystem: Transport, periplasmatic